Model Exported from COBRA Toolbox (esig626/Metabolic_Networks): NAD metabolism
Organism: Homo sapiens
3 reactions and 9 genes.

- NADP+ [mitochondrion] + H+ [cytoplasm] + NADH [mitochondrion] <-> H+ [mitochondrion] + NADPH [mitochondrion] + NAD+ [mitochondrion]. NAD(P) transhydrogenase (EC 1.6.1.2, 1.6.1.5), encoded by NNT or NNT.
- ATP C10H12N5O13P3 + NAD+ <-> H+ + ADP C10H12N5O10P2 + NADP+ in the cytoplasm. NAD kinase (EC 2.7.1.23), encoded by NADK.
- H2O + NADP+ <-> Phosphate + NAD+ in the cytoplasm. HMR_4270, encoded by ACP3 or ACP5 or ACP4 or ACP1 or PXYLP1 or ACP6 or ACP7.

Genes: NNT, NADK, ACP3, ACP5, ACP4, ACP1, PXYLP1, ACP6, ACP7